1496.5909.PATRIC.KEGGprot.bhi (csbl/cdifficile_diet_interactions): fatty acid beta-oxidation II (peroxisome)
Organism: an organism or community that the file does not name
3 reactions and 6 genes.
The model file names no subsystems; reactions are grouped by the subsystem or pathway that their identifiers have in BiGG, VMH, KEGG or MetaCyc, so a group may be only a fragment of its pathway.
Identifiers like acac:EYQ97_00785 are KEGG genes, often of other species, which seem to stand in for this genome's matching genes.

- Hexanoyl-CoA + O2 → (2E)-Hexenoyl-CoA + H2O2 in the cytosol. Acyl-Coa Oxidase (EC 1.3.3.6), encoded by acac:EYQ97_00785 or nth:Nther_1881 or cdc:CD196_0931 or ctc:CTC_01387 or fnu:FN1424 or psyt:DSAG12_01122.
- Myristoyl-CoA + O2 → (2E)-Tetradecenoyl-CoA + H2O2 in the cytosol. Acyl-Coa Oxidase (EC 1.3.3.6), encoded by psyt:DSAG12_01122.
- O2 + Palmitoyl-CoA → (2E)-Hexadecenoyl-CoA + H2O2 in the cytosol. Acyl-Coa Oxidase (EC 1.3.3.6), encoded by psyt:DSAG12_01122.